One subsystem of output_orthofinder_from_ec042 (PaulineGHG/aucomana), a genome-scale metabolic model of an organism or community that the file does not name: 10 reactions and 15 genes.

1. fructose-bisphosphate aldolase class 2
   β-D-fructose 1,6-bisphosphate ⇌ glycerone phosphate + D-glyceraldehyde 3-phosphate  (cytosol)
   Genes: (UTI89_C3308) or (UTI89_C2371)

2. triosephosphate isomerase
   D-glyceraldehyde 3-phosphate ⇌ glycerone phosphate  (cytosol)
   Genes: UTI89_C4503

3. transketolase 2
   D-sedoheptulose 7-phosphate + D-glyceraldehyde 3-phosphate ⇌ D-ribose 5-phosphate + D-xylulose 5-phosphate  (cytosol)
   Genes: (UTI89_C4400 and UTI89_C2789) or (UTI89_C3323)

4. ribose 5-phosphate isomerase A
   D-ribose 5-phosphate ⇌ D-ribulose 5-phosphate  (cytosol)
   Genes: UTI89_C3300

5. ribulose-phosphate 3-epimerase
   D-ribulose 5-phosphate ⇌ D-xylulose 5-phosphate  (cytosol)
   Genes: UTI89_C3884

6. transketolase 2
   D-erythrose 4-phosphate + D-xylulose 5-phosphate ⇌ β-D-fructofuranose 6-phosphate + D-glyceraldehyde 3-phosphate  (cytosol)
   Genes: (UTI89_C4400 and UTI89_C2789) or (UTI89_C3323)

7. transaldolase A
   D-sedoheptulose 7-phosphate + D-glyceraldehyde 3-phosphate ⇌ β-D-fructofuranose 6-phosphate + D-erythrose 4-phosphate  (cytosol)
   Genes: (UTI89_C2788) or (UTI89_C0009)

8. glyceraldehyde-3-phosphate dehydrogenase C
   D-glyceraldehyde 3-phosphate + phosphate + NAD+ ⇌ H+ + 3-phospho-D-glyceroyl phosphate + NADH  (cytosol)
   Genes: (UTI89_C1638) or (UTI89_C1975)

9. phosphoglycerate kinase
   3-phospho-D-glycerate + ATP ⇌ 3-phospho-D-glyceroyl phosphate + ADP  (cytosol)
   Genes: UTI89_C3309

10. fructose-1,6-bisphosphatase class II
   β-D-fructose 1,6-bisphosphate + H2O → phosphate + β-D-fructofuranose 6-phosphate  (cytosol)
   Genes: (UTI89_C4836) or (UTI89_C4509)

Subsystem: formaldehyde assimilation III (dihydroxyacetone cycle)